Pathway: Ubiquinone and other terpenoid-quinone biosynthesis - Sphingobium sp. CAP-1
KEGG pathway spca00130
Organism: Sphingobium sp. CAP-1 (Prokaryotes > Bacteria > Alphaproteobacteria > Sphingobium)
Genes are placed on KEGG's reference pathway by orthology. The organism may not use every step.
Only part of this genome's gene assignments is listed here.
Class: Metabolism > Metabolism of cofactors and vitamins

Reactions
2-Polyprenyl-6-hydroxyphenol => 2-Polyprenyl-6-methoxyphenol. 2-Polyprenyl-6-hydroxyphenol + S-Adenosyl-L-methionine <=> 2-Polyprenyl-6-methoxyphenol + S-Adenosyl-L-homocysteine (R08769, EC 2.1.1.222). Catalysed by 2-polyprenyl-6-hydroxyphenyl methylase / 3-demethylubiquinone-9 3-methyltransferase: ubiG (GL174_08185).
3-Demethylubiquinol => Ubiquinol. S-Adenosyl-L-methionine + 3-Demethylubiquinol <=> S-Adenosyl-L-homocysteine + Ubiquinol (R12657, EC 2.1.1.64). Catalysed by 2-polyprenyl-6-hydroxyphenyl methylase / 3-demethylubiquinone-9 3-methyltransferase: ubiG.
Phylloquinone => Phylloquinol. Phylloquinone + NADH + H+ <=> Phylloquinol + NAD+ (R03816, EC 1.6.5.2). Catalysed by NAD(P)H dehydrogenase (quinone): wrbA (GL174_05880).
Menaquinone => Menaquinol. Menaquinone + H+ + NADH <=> Menaquinol + NAD+ (R02964, EC 1.6.5.2). Catalysed by NAD(P)H dehydrogenase (quinone): wrbA.
